Model Exported from COBRA Toolbox (emilpaulitz/PCM): MetaCyc:vitamin E biosynthesis (tocopherols)
Organism: an organism or community that the file does not name
4 reactions and 3 genes.

1. S-adenosyl-L-methionine:gamma-tocopherol 5-O-methyltransferase, EC 2.1.1.95
   S-Adenosylmethionine + gamma-Tocopherol -> Adenosylhomocysteine + H+, proton + alpha-Tocopherol  (chloroplast)
   Genes: HHK36_028421
   Note: Imported from aragem model, gpr from Uniprot

2. S-adenosyl-L-methionine:2-methyl-6-phytyl-1,4-benzoquinol C3-methyltransferase, EC 2.1.1.295
   S-Adenosylmethionine + 2-Methyl-6-phytylquinol <-> Adenosylhomocysteine + H+, proton + 2,3-Dimethyl-5-phytylquinol  (chloroplast)
   Genes: HHK36_012714

3. S-adenosyl-L-methionine:delta-tocopherol 5-O-methyltransferase, EC 2.1.1.95
   S-Adenosylmethionine + delta-Tocopherol -> Adenosylhomocysteine + H+, proton + beta-Tocopherol  (chloroplast)
   Genes: HHK36_028421
   Note: Imported from aragem model, gpr from Uniprot

4. 4-hydroxyphenylpyruvate:oxygen oxidoreductase (hydroxylating,decarboxylating); 1.13.11.27
   O2, oxygen + 3-(4-Hydroxyphenyl)pyruvate -> CO2, carbon dioxide + Homogentisate  (chloroplast)
   Genes: AT1G06570

Genes: HHK36_028421, HHK36_012714, AT1G06570